Fatty acid elongation in Liberibacter asiaticus (strain psy62)
Subsystem of Path2Models BMID000000141396, a genome-scale metabolic model of Liberibacter asiaticus (strain psy62). It holds 1 reaction and 1 gene.
The model assigns no subsystems; reactions are grouped by the KEGG pathway of their KEGG reaction, so a group may be only a fragment of its pathway. Arrows are two-way because the pipeline did not curate directions.

reaction | equation | compartment | EC | gene rule | PMID
Palmitoyl-CoA hydrolase | H2O + palmitoyl-CoA ⇌ H(+) + palmitate + CoA | intracellular | 3.1.2.2, 3.1.2.22 | CLIBASIA_04465 | -